Cardiolipin Biosynthesis CL(18:2(9Z,12Z)/18:2(9Z,12Z)/18:1(9Z)/22:5(4Z,7Z,10Z,13Z,16Z)) (SMP0217673)

Organism: Homo sapiens
Category: Metabolic

Description
Cardiolipin (CL) is an important component of the inner mitochondrial membrane where it constitutes about 20% of the total lipid composition. It is essential for the optimal function of numerous enzymes that are involved in mitochondrial energy metabolism (Wikipedia). Cardiolipin biosynthesis occurs mainly in the mitochondria, but there also exists an alternative synthesis route for CDP-diacylglycerol that takes place in the endoplasmic reticulum. This second route may supplement this pathway. All membrane-localized enzymes are coloured dark green in the image. First, dihydroxyacetone phosphate (or glycerone phosphate) from glycolysis is used by the cytosolic enzyme glycerol-3-phosphate dehydrogenase [NAD(+)] to synthesize sn-glycerol 3-phosphate. Second, the mitochondrial outer membrane enzyme glycerol-3-phosphate acyltransferase esterifies an acyl-group to the sn-1 position of sn-glycerol 3-phosphate to form 1-acyl-sn-glycerol 3-phosphate (lysophosphatidic acid or LPA). Third, the enzyme 1-acyl-sn-glycerol-3-phosphate acyltransferase converts LPA into phosphatidic acid (PA or 1,2-diacyl-sn-glycerol 3-phosphate) by esterifying an acyl-group to the sn-2 position of the glycerol backbone. PA is then transferred to the inner mitochondrial membrane to continue cardiolipin synthesis. Fourth, magnesium-dependent phosphatidate cytidylyltransferase catalyzes the conversion of PA into CDP-diacylglycerol. Fifth, CDP-diacylglycerol--glycerol-3-phosphate 3-phosphatidyltransferase synthesizes phosphatidylglycerophosphate (PGP). Sixth, phosphatidylglycerophosphatase and protein-tyrosine phosphatase dephosphorylates PGP to form phosphatidylglycerol (PG). Last, cardiolipin synthase catalyzes the synthesis of cardiolipin by transferring a phosphatidyl group from a second CDP-diacylglycerol to PG. It requires a divalent metal cation cofactor.

References
PMID 16678169, PMID 21173190, PMID 22409430, PMID 18238778, PMID 24549054, PMID 7772607, PMID 14702039, PMID 17974005